Path2Models BMID000000140397: Pyruvate metabolism
Organism: Edwardsiella tarda (strain EIB202)
34 reactions and 52 genes.
The model assigns no subsystems; reactions are grouped by the KEGG pathway of their KEGG reaction, so a group may be only a fragment of its pathway. Arrows are two-way because the pipeline did not curate directions.

- CoA + acetoacetyl-CoA(4-) <-> 2 acetyl-CoA(4-) in the intracellular. Acetyl-CoA:acetyl-CoA C-acetyltransferase (EC 2.3.1.16, 2.3.1.9), encoded by ETAE_2015.
- dihydrolipoylprotein + acetyl-CoA(4-) <-> CoA + [Dihydrolipoyllysine-residue acetyltransferase] S-acetyldihydrolipoyllysine in the intracellular. acetyl-CoA:enzyme N6-(dihydrolipoyl)lysine S-acetyltransferase (EC 2.3.1.12), encoded by ETAE_0660 or ETAE_0659 or ETAE_0662 or ETAE_3478.
- H(+) + [Dihydrolipoyllysine-residue acetyltransferase] S-acetyldihydrolipoyllysine + Thiamine diphosphate <-> 2-Hydroxyethyl-ThPP + Enzyme N6-(lipoyl)lysine in the intracellular. R03270 (EC 1.2.4.1), encoded by ETAE_0659 or ETAE_0660 or ETAE_0662 or ETAE_3478.
- H(+) + H(+) + pyruvate + Thiamine diphosphate <-> CO(2) + 2-Hydroxyethyl-ThPP in the intracellular. pyruvate:thiamin diphosphate acetaldehydetransferase (decarboxylating) (EC 1.2.4.1, 2.2.1.6, 4.1.1.1), encoded by ETAE_0659 or ETAE_0088 or ETAE_0089 or ETAE_0625 or ETAE_0626 or ETAE_0660 or ETAE_0662 or ETAE_3478.
- CO(2) + ADP + phosphoenolpyruvate <-> ATP + oxaloacetate in the intracellular. ATP:oxaloacetate carboxy-lyase (transphosphorylating;phosphoenolpyruvate-forming) (EC 4.1.1.49), encoded by ETAE_3277 or ETAE_3484.
- H(+) + NADH(2-) + oxaloacetate <-> NAD(+) + (S)-malate in the intracellular. (S)-malate:NAD+ oxidoreductase (EC 1.1.1.299, 1.1.1.37, 1.1.1.38), encoded by ETAE_0386.
- H2O + fumarate(2-) <-> (S)-malate in the intracellular. (S)-malate hydro-lyase (fumarate-forming) (EC 4.2.1.2), encoded by ETAE_1708 or ETAE_2114.
- NAD(+) + (S)-malate <-> NADH(2-) + CO(2) + pyruvate in the intracellular. (S)-malate:NAD+ oxidoreductase (decarboxylating) (EC 1.1.1.38, 1.1.1.39, 1.1.1.40, 4.1.1.3), encoded by ETAE_1161 or ETAE_1122.
- H(+) + oxaloacetate + phosphate <-> CO(2) + H2O + phosphoenolpyruvate in the intracellular. phosphate:oxaloacetate carboxy-lyase (adding phosphate;phosphoenolpyruvate-forming) (EC 4.1.1.31), encoded by ETAE_3484 or ETAE_3277.
- CO(2) + pyruvate + NADPH <-> NADP(+) + (S)-malate in the intracellular. (S)-Malate:NADP+ oxidoreductase(oxaloacetate-decarboxylating) (EC 1.1.1.38, 1.1.1.39, 1.1.1.40, 4.1.1.3), encoded by ETAE_1122.
- H(+) + oxaloacetate + NADPH <-> NADP(+) + (S)-malate in the intracellular. (S)-malate:NADP+ oxidoreductase (EC 1.1.1.299, 1.1.1.82), encoded by ETAE_0386.
- H(+) + CO(2) + reduced ferredoxin + acetyl-CoA(4-) <-> CoA + oxidized ferredoxin + pyruvate in the intracellular. pyruvate:ferredoxin 2-oxidoreductase (CoA-acetylating) (EC 1.2.7.-, 1.2.7.1), encoded by ETAE_0450 or ETAE_0659 or ETAE_0660 or ETAE_0662 or ETAE_0897 or ETAE_0913 or ETAE_2182 or ETAE_3478 or ETAE_1778 or ETAE_2503.
- pyruvate + ATP <-> H(+) + ADP + phosphoenolpyruvate in the intracellular. ATP:pyruvate 2-O-phosphotransferase (EC 2.7.1.40), encoded by ETAE_1447 or ETAE_1850 or ETAE_2806 or ETAE_1789.
- H2O + pyruvate + ATP <-> 2 H(+) + AMP + phosphoenolpyruvate + phosphate in the intracellular. ATP:pyruvate,water phosphotransferase (EC 2.7.9.2), encoded by ETAE_1789 or ETAE_1447 or ETAE_1850.
- pyruvate + ribonucleoside triphosphate <-> ribonucleoside diphosphate + phosphoenolpyruvate in the intracellular. NTP:pyruvate O2-phosphotransferase (EC 2.7.1.40), encoded by ETAE_1447 or ETAE_1850 or ETAE_1789.
- H(+) + oxaloacetate + GTP <-> CO(2) + GDP(2-) + phosphoenolpyruvate in the intracellular. GTP:oxaloacetate carboxy-lyase (adding GTP;phosphoenolpyruvate-forming) (EC 4.1.1.32), encoded by ETAE_3277 or ETAE_3484.
- H(+) + CO(2) + phosphoenolpyruvate + IDP <-> ITP(3-) + oxaloacetate in the intracellular. ITP:oxaloacetate carboxy-lyase (adding ITP; phosphoenolpyruvate-forming) (EC 4.1.1.32, 4.1.1.49), encoded by ETAE_3277 or ETAE_3484.
- H(+) + NADH(2-) + pyruvate <-> (R)-lactate + NAD(+) in the intracellular. (R)-Lactate:NAD+ oxidoreductase (EC 1.1.1.28), encoded by ETAE_1048 or ETAE_1771.
- H(+) + (R)-lactate + glutathione <-> (R)-S-lactoylglutathionate(1-) + H2O in the intracellular. (R)-S-Lactoylglutathione hydrolase (EC 3.1.2.6), encoded by ETAE_2826.
- methylglyoxal + glutathione <-> (R)-S-lactoylglutathionate(1-) in the intracellular. (R)-S-Lactoylglutathione methylglyoxal-lyase (isomerizing) (EC 4.4.1.5), encoded by ETAE_1591 or ETAE_1682.
- H(+) + NADH(2-) + Enzyme N6-(lipoyl)lysine <-> dihydrolipoylprotein + NAD(+) in the intracellular. enzyme N6-(dihydrolipoyl)lysine:NAD+ oxidoreductase (EC 1.8.1.4), encoded by ETAE_0662 or ETAE_3478 or ETAE_2583 or ETAE_2584 or ETAE_0659 or ETAE_0660.
- H(+) + NADH(2-) + acetyl-CoA(4-) <-> CoA + acetaldehyde + NAD(+) in the intracellular. acetaldehyde:NAD+ oxidoreductase (CoA-acetylating) (EC 1.2.1.10), encoded by ETAE_1508.
- H(+) + NADH(2-) + methylglyoxal <-> NAD(+) + (R)-lactaldehyde in the intracellular. (R)-Lactaldehyde:NAD+ oxidoreductase (EC 1.1.1.21, 1.1.1.78, 1.1.1.79), encoded by ETAE_1416.
- CoA + pyruvate <-> acetyl-CoA(4-) + formate in the intracellular. Acetyl-CoA:formate C-acetyltransferase (EC 1.97.1.4, 2.3.1.54), encoded by ETAE_0450 or ETAE_0897 or ETAE_0913 or ETAE_2182 or ETAE_0659 or ETAE_0660 or ETAE_0662 or ETAE_3478.
- H2O + acetyl-CoA(4-) + 3-methyl-2-oxobutanoate <-> H(+) + CoA + (2S)-2-isopropylmalate(2-) in the intracellular. acetyl-CoA:3-methyl-2-oxobutanoate C-acetyltransferase (thioester-hydrolysing, carboxymethyl-forming) (EC 2.3.3.13, 4.1.3.12), encoded by ETAE_0621.
- CoA + acetyl phosphate(2-) <-> acetyl-CoA(4-) + phosphate in the intracellular. acetyl-CoA:phosphate acetyltransferase (EC 2.3.1.8), encoded by ETAE_2398.
- H(+) + AMP + acetyl-CoA(4-) <-> CoA + acetyl AMP in the intracellular. acetyl adenylate:CoA acetyltransferase (EC 6.2.1.1), encoded by ETAE_0188.
- H(+) + acetate + ATP <-> diphosphate(3-) + acetyl AMP in the intracellular. ATP:acetate adenylyltransferase (EC 6.2.1.1), encoded by ETAE_0188.
- acetyl phosphate(2-) + phosphate <-> diphosphate(3-) + acetate in the intracellular. diphosphate:acetate phosphotransferase (EC 2.7.2.12), encoded by ETAE_2397.
- acetyl phosphate(2-) + ADP <-> acetate + ATP in the intracellular. ATP:acetate phosphotransferase (EC 2.7.2.1, 2.7.2.15), encoded by ETAE_2397.
- H2O + acetyl phosphate(2-) <-> H(+) + acetate + phosphate in the intracellular. Acetyl phosphate phosphohydrolase (EC 3.6.1.7), encoded by ETAE_1280.
- CoA + acetate + ATP <-> acetyl-CoA(4-) + ADP + phosphate in the intracellular. Acetate:CoA ligase (ADP-forming) (EC 6.2.1.13), encoded by ETAE_0188.
- H(+) + malonyl-CoA(5-) + ADP + phosphate <-> acetyl-CoA(4-) + ATP + bicarbonate in the intracellular. Acetyl-CoA:carbon-dioxide ligase (ADP-forming) (EC 6.4.1.2), encoded by ETAE_0753 or ETAE_2413 or ETAE_3145 or ETAE_3146.
- succinate(2-) + Ubiquinone <-> Ubiquinol + fumarate(2-) in the intracellular. Succinate:ubiquinone oxidoreductase (EC 1.3.5.1), encoded by ETAE_0335 or ETAE_0336 or ETAE_0337 or ETAE_0338 or ETAE_2585 or ETAE_2586 or ETAE_2587 or ETAE_2588.

Genes: ETAE_0659, ETAE_0088, ETAE_0089, ETAE_0625, ETAE_0626, ETAE_0660, ETAE_0662, ETAE_3478, ETAE_1447, ETAE_1850, ETAE_2806, ETAE_1789, ETAE_2583, ETAE_2584, ETAE_3277, ETAE_3484, ETAE_1708, ETAE_2114, ETAE_0386, ETAE_2015, ETAE_0621, ETAE_1508, ETAE_2398, ETAE_2397, ETAE_1591, ETAE_1682, ETAE_1048, ETAE_1771, ETAE_2826, ETAE_1161, ETAE_1122, ETAE_0450, ETAE_0897, ETAE_0913, ETAE_2182, ETAE_0188, ETAE_0753, ETAE_2413, ETAE_3145, ETAE_3146, ETAE_1416, ETAE_1280, ETAE_1778, ETAE_2503, ETAE_0335, ETAE_0336, ETAE_0337, ETAE_0338, ETAE_2585, ETAE_2586, ETAE_2587, ETAE_2588